eciCW773-integrated (HanhanXioyoge/ECOMAP): Reactions with no subsystem (part 3 of 5)
Organism: Corynebacterium glutamicum ATCC 13032
1223 reactions and 276 genes.

- prot_pool => prot_Q9X4N0 in the cytosol. usage_prot_Q9X4N0, no gene assigned.
- prot_pool => prot_Q8NU08 in the cytosol. usage_prot_Q8NU08, no gene assigned.
- prot_pool => prot_Q8NTZ3 in the cytosol. usage_prot_Q8NTZ3, no gene assigned.
- prot_pool => prot_Q8NTZ1 in the cytosol. usage_prot_Q8NTZ1, no gene assigned.
- CoA + Malonate semialdehyde + NAD+ + 1.95424 prot_Q8NTZ1 => Acetyl-CoA + CO2 + NADH in the cytosol. malonate-semialdehyde dehydrogenase (EC 1.2.1.18), encoded by Cgl0160.
- 2-Methyl-3-oxopropanoate + CoA + H2O + NAD+ + 13.5465 prot_Q8NTZ1 => Bicarbonate + NADH + Propanoyl-CoA in the cytosol. methylmalonate-semialdehyde dehydrogenase (EC 1.2.1.27), encoded by Cgl0160.
- prot_pool => prot_Q8NTZ0 in the cytosol. usage_prot_Q8NTZ0, no gene assigned.
- prot_pool => prot_Q8NTY9 in the cytosol. usage_prot_Q8NTY9, no gene assigned.
- prot_pool => prot_Q8NTY8 in the cytosol. usage_prot_Q8NTY8, no gene assigned.
- prot_pool => prot_Q8NTY7 in the cytosol. usage_prot_Q8NTY7, no gene assigned.
- prot_pool => prot_Q8NTX9 in the cytosol. usage_prot_Q8NTX9, no gene assigned.
- prot_pool => prot_Q8NTX3 in the cytosol. usage_prot_Q8NTX3, no gene assigned.
- prot_pool => prot_Q8NTW8 in the cytosol. usage_prot_Q8NTW8, no gene assigned.
- prot_pool => prot_Q8NTW7 in the cytosol. usage_prot_Q8NTW7, no gene assigned.
- prot_pool => prot_Q8NTV0 in the cytosol. usage_prot_Q8NTV0, no gene assigned.
- prot_pool => prot_Q8NTU9 in the cytosol. usage_prot_Q8NTU9, no gene assigned.
- H+ + NADPH + Ubiquinone-8 + 0.267337 prot_Q8NTU9 => NADP+ + Ubiquinol-8 in the cytosol. NADPH Quinone Reductase (Ubiquinone-8) (EC 1.6.99.6), encoded by Cgl0203.
- H+ + Menaquinone 8 + NADPH + 0.267337 prot_Q8NTU9 => Menaquinol 8 + NADP+ in the cytosol. NADPH Quinone Reductase (Menaquinone-8) (EC 1.6.99.6), encoded by Cgl0203.
- 2-Demethylmenaquinone 8 + H+ + NADPH + 0.267337 prot_Q8NTU9 => 2-Demethylmenaquinol 8 + NADP+ in the cytosol. NADPH Quinone Reductase (2-Demethylmenaquinone-8) (EC 1.6.99.6), encoded by Cgl0203.
- prot_pool => prot_Q8NTU7 in the cytosol. usage_prot_Q8NTU7, no gene assigned.
- prot_pool => prot_Q8NTU4 in the cytosol. usage_prot_Q8NTU4, no gene assigned.
- prot_pool => prot_Q8NTU3 in the cytosol. usage_prot_Q8NTU3, no gene assigned.
- prot_pool => prot_Q8NTU2 in the cytosol. usage_prot_Q8NTU2, no gene assigned.
- GTP + H2O + 1.97404 prot_Q8NTU2 => Cyclic pyranopterin monophosphate + Diphosphate in the cytosol. cyclic pyranopterin monophosphate synthase (EC 4.1.99.18), encoded by Cgl0210.
- prot_pool => prot_Q8NTU0 in the cytosol. usage_prot_Q8NTU0, no gene assigned.
- Molybdenum cofactor + Adenylated molybdopterin + 4.73622 prot_Q8NTU0 => AMP + Bis-molybdenum cofactor + Cu2+ in the cytosol. bis-molybdenum cofactor synthase, encoded by Cgl0212.
- Adenylated molybdopterin + Tungsten binding cofactor + 4.73622 prot_Q8NTU0 => AMP + Tungsten bispterin cofactor + Cu2+ in the cytosol. tungsten bispterin cofactor synthase, encoded by Cgl0212.
- 2 H+ + Molybdate + Adenylated molybdopterin + 4.73622 prot_Q8NTU0 => AMP + Cu2+ + H2O + Molybdenum cofactor in the cytosol. molybdenum cofactor synthase, encoded by Cgl0212.
- Molybdenum cofactor + Adenylated molybdopterin + 4.909 prot_Q8NS03 => AMP + Bis-molybdenum cofactor + Cu2+ in the cytosol. bis-molybdenum cofactor synthase, encoded by Cgl0883.
- Molybdenum cofactor + Adenylated molybdopterin + 4.67067 prot_Q8NR61 => AMP + Bis-molybdenum cofactor + Cu2+ in the cytosol. bis-molybdenum cofactor synthase, encoded by Cgl1196.
- 2 H+ + Adenylated molybdopterin + tungstate + 4.73622 prot_Q8NTU0 => AMP + Cu2+ + H2O + Tungsten binding cofactor in the cytosol. tungsten pterin cofactor synthase, encoded by Cgl0212.
- Adenylated molybdopterin + Tungsten binding cofactor + 4.909 prot_Q8NS03 => AMP + Tungsten bispterin cofactor + Cu2+ in the cytosol. tungsten bispterin cofactor synthase, encoded by Cgl0883.
- Adenylated molybdopterin + Tungsten binding cofactor + 4.67067 prot_Q8NR61 => AMP + Tungsten bispterin cofactor + Cu2+ in the cytosol. tungsten bispterin cofactor synthase, encoded by Cgl1196.
- prot_pool => prot_Q8NTT9 in the cytosol. usage_prot_Q8NTT9, no gene assigned.
- prot_pool => prot_Q8NTT8 in the cytosol. usage_prot_Q8NTT8, no gene assigned.
- prot_pool => prot_Q8NTT4 in the cytosol. usage_prot_Q8NTT4, no gene assigned.
- prot_pool => prot_Q8NTT0 in the cytosol. usage_prot_Q8NTT0, no gene assigned.
- Ethanol + NAD+ + 0.00328972 prot_Q8NTT0 => Acetaldehyde + H+ + NADH in the cytosol. alcohol dehydrogenase (ethanol) (EC 1.1.1.1), encoded by Cgl0222.
- Acetaldehyde + H+ + NADH + 0.00292159 prot_Q8NLX9 => Ethanol + NAD+ in the cytosol. alcohol dehydrogenase (ethanol) (reversible) (EC 1.1.1.1), encoded by Cgl2807.
- Ethanol + NAD+ + 0.00340852 prot_Q8NLX9 => Acetaldehyde + H+ + NADH in the cytosol. alcohol dehydrogenase (ethanol) (EC 1.1.1.1), encoded by Cgl2807.
- Acetaldehyde + H+ + NADH + 0.00281976 prot_Q8NTT0 => Ethanol + NAD+ in the cytosol. alcohol dehydrogenase (ethanol) (reversible) (EC 1.1.1.1), encoded by Cgl0222.
- prot_pool => prot_Q8NTS8 in the cytosol. usage_prot_Q8NTS8, no gene assigned.
- prot_pool => prot_Q8NTS6 in the cytosol. usage_prot_Q8NTS6, no gene assigned.
- prot_pool => prot_Q8NTS4 in the cytosol. usage_prot_Q8NTS4, no gene assigned.
- dCTP + H2O + H+ + 1.45322 prot_Q8NTS4 => dUTP + Ammonium in the cytosol. dCTP deaminase (EC 3.5.4.13), encoded by Cgl0228.
- prot_pool => prot_Q8NTR8 in the cytosol. usage_prot_Q8NTR8, no gene assigned.
- L-Malate + NAD+ + 0.0806197 prot_Q8NTR8 => CO2 + NADH + Pyruvate in the cytosol. malic enzyme (NAD) (EC 1.1.1.38), encoded by Cgl0234.
- prot_pool => prot_Q8NTR6 in the cytosol. usage_prot_Q8NTR6, no gene assigned.
- prot_pool => prot_Q8NTR2 in the cytosol. usage_prot_Q8NTR2, no gene assigned.
- prot_pool => prot_P42455 in the cytosol. usage_prot_P42455, no gene assigned.
- prot_pool => prot_P26512 in the cytosol. usage_prot_P26512, no gene assigned.
- prot_pool => prot_P0C1D8 in the cytosol. usage_prot_P0C1D8, no gene assigned.
- prot_pool => prot_Q8NTQ1 in the cytosol. usage_prot_Q8NTQ1, no gene assigned.
- prot_pool => prot_Q8NTP8 in the cytosol. usage_prot_Q8NTP8, no gene assigned.
- prot_pool => prot_Q8NTP7 in the cytosol. usage_prot_Q8NTP7, no gene assigned.
- prot_pool => prot_Q8NTN9 in the cytosol. usage_prot_Q8NTN9, no gene assigned.
- prot_pool => prot_Q8NTN8 in the cytosol. usage_prot_Q8NTN8, no gene assigned.
- prot_pool => prot_Q8NTN7 in the cytosol. usage_prot_Q8NTN7, no gene assigned.
- prot_pool => prot_Q8NTN0 in the cytosol. usage_prot_Q8NTN0, no gene assigned.
- H2O + UDPglucose + 14.386 prot_Q8NTN0 => D-Glucose 1-phosphate + 2 H+ + UMP in the cytosol. UDPglucose pyrophosphohydrolase (EC 3.6.1.45), encoded by Cgl0276.
- D-Glucose 1-phosphate + H+ + UTP + 0.0980695 prot_Q8NTE0 => Diphosphate + UDPglucose in the cytosol. UTP-glucose-1-phosphate uridylyltransferase (irreversible) (EC 2.7.7.9), encoded by Cgl0367.
- Diphosphate + UDPglucose + 1.44309 prot_Q8NTE0 => D-Glucose 1-phosphate + H+ + UTP in the cytosol. UTP-glucose-1-phosphate uridylyltransferase (irreversible) (reversible) (EC 2.7.7.9), encoded by Cgl0367.
- D-Glucose 1-phosphate + H+ + UTP + 0.0950283 prot_Q8NS04 => Diphosphate + UDPglucose in the cytosol. UTP-glucose-1-phosphate uridylyltransferase (irreversible) (EC 2.7.7.9), encoded by Cgl0882.
- Diphosphate + UDPglucose + 1.39834 prot_Q8NS04 => D-Glucose 1-phosphate + H+ + UTP in the cytosol. UTP-glucose-1-phosphate uridylyltransferase (irreversible) (reversible) (EC 2.7.7.9), encoded by Cgl0882.
- H2O + 2 NAD+ + UDPglucose + 101.949 prot_Q8NTE7 => 3 H+ + 2 NADH + UDP-D-glucuronate in the cytosol. UDPglucose 6-dehydrogenase (EC 1.1.1.22), encoded by Cgl0360.
- H2O + 2 NAD+ + UDPglucose + 111.548 prot_Q8NLU0 => 3 H+ + 2 NADH + UDP-D-glucuronate in the cytosol. UDPglucose 6-dehydrogenase (EC 1.1.1.22), encoded by Cgl2847.
- H2O + UDPglucose + 25.6083 prot_Q8NLL9 => D-Glucose 1-phosphate + 2 H+ + UMP in the cytosol. UDPglucose pyrophosphohydrolase (EC 3.6.1.45), encoded by Cgl2922.
- prot_pool => prot_Q8NTM0 in the cytosol. usage_prot_Q8NTM0, no gene assigned.
- prot_pool => prot_Q8NTL8 in the cytosol. usage_prot_Q8NTL8, no gene assigned.
- prot_pool => prot_Q8NTL7 in the cytosol. usage_prot_Q8NTL7, no gene assigned.
- prot_pool => prot_Q8NTL2 in the cytosol. usage_prot_Q8NTL2, no gene assigned.
- CoA + Malonate semialdehyde + NAD+ + 0.914317 prot_Q8NTL2 => Acetyl-CoA + CO2 + NADH in the cytosol. malonate-semialdehyde dehydrogenase (EC 1.2.1.18), encoded by Cgl0295.
- 2-Methyl-3-oxopropanoate + CoA + H2O + NAD+ + 6.33788 prot_Q8NTL2 => Bicarbonate + NADH + Propanoyl-CoA in the cytosol. methylmalonate-semialdehyde dehydrogenase (EC 1.2.1.27), encoded by Cgl0295.
- prot_pool => prot_Q8NTL0 in the cytosol. usage_prot_Q8NTL0, no gene assigned.
- prot_pool => prot_Q8NTK8 in the cytosol. usage_prot_Q8NTK8, no gene assigned.
- H2O + NADP+ + 0.0121517 prot_Q8NTK8 => NAD+ + Phosphate in the cytosol. NADP phosphatase, encoded by Cgl0299.
- prot_pool => prot_Q8NTJ6 in the cytosol. usage_prot_Q8NTJ6, no gene assigned.
- prot_pool => prot_Q8NTJ2 in the cytosol. usage_prot_Q8NTJ2, no gene assigned.
- prot_pool => prot_Q8NTI8 in the cytosol. usage_prot_Q8NTI8, no gene assigned.
- prot_pool => prot_Q8NTI4 in the cytosol. usage_prot_Q8NTI4, no gene assigned.
- dTDPglucose + 1.90119 prot_Q8NTI4 => dTDP-4-dehydro-6-deoxy-D-glucose + H2O in the cytosol. dTDPglucose 4,6-dehydratase (EC 4.2.1.46), encoded by Cgl0323.
- dTDP-4-dehydro-6-deoxy-D-glucose + 0.350093 prot_Q8NTH4 => dTDP-4-dehydro-6-deoxy-L-mannose in the cytosol. dTDP-4-dehydrorhamnose 3,5-epimerase (EC 5.1.3.13), encoded by Cgl0333.
- prot_pool => prot_Q8NTI2 in the cytosol. usage_prot_Q8NTI2, no gene assigned.
- prot_pool => prot_Q8NTI0 in the cytosol. usage_prot_Q8NTI0, no gene assigned.
- prot_pool => prot_Q8NTH9 in the cytosol. usage_prot_Q8NTH9, no gene assigned.
- prot_pool => prot_Q8NTH6 in the cytosol. usage_prot_Q8NTH6, no gene assigned.
- prot_pool => prot_Q8NTH5 in the cytosol. usage_prot_Q8NTH5, no gene assigned.
- prot_pool => prot_Q8NTH4 in the cytosol. usage_prot_Q8NTH4, no gene assigned.
- prot_pool => prot_Q8NTH3 in the cytosol. usage_prot_Q8NTH3, no gene assigned.
- dTDPglucose + 2.37897 prot_Q8NTH3 => dTDP-4-dehydro-6-deoxy-D-glucose + H2O in the cytosol. dTDPglucose 4,6-dehydratase (EC 4.2.1.46), encoded by Cgl0334.
- prot_pool => prot_Q8NTH2 in the cytosol. usage_prot_Q8NTH2, no gene assigned.
- prot_pool => prot_Q8NTH1 in the cytosol. usage_prot_Q8NTH1, no gene assigned.
- prot_pool => prot_Q8NTG0 in the cytosol. usage_prot_Q8NTG0, no gene assigned.
- dTDPglucose + 3.72783 prot_Q8NTG0 => dTDP-4-dehydro-6-deoxy-D-glucose + H2O in the cytosol. dTDPglucose 4,6-dehydratase (EC 4.2.1.46), encoded by Cgl0347.
- prot_pool => prot_Q8NTF8 in the cytosol. usage_prot_Q8NTF8, no gene assigned.
- prot_pool => prot_Q8NTF5 in the cytosol. usage_prot_Q8NTF5, no gene assigned.
- prot_pool => prot_Q8NTF4 in the cytosol. usage_prot_Q8NTF4, no gene assigned.
- prot_pool => prot_Q8NTE7 in the cytosol. usage_prot_Q8NTE7, no gene assigned.
- prot_pool => prot_Q8NTE1 in the cytosol. usage_prot_Q8NTE1, no gene assigned.
- prot_pool => prot_Q8NTE0 in the cytosol. usage_prot_Q8NTE0, no gene assigned.
- prot_pool => prot_Q8NTD9 in the cytosol. usage_prot_Q8NTD9, no gene assigned.
- prot_pool => prot_Q8NTD7 in the cytosol. usage_prot_Q8NTD7, no gene assigned.
- prot_pool => prot_Q8NTD6 in the cytosol. usage_prot_Q8NTD6, no gene assigned.
- prot_pool => prot_Q8NTD5 in the cytosol. usage_prot_Q8NTD5, no gene assigned.
- prot_pool => prot_Q8NTD4 in the cytosol. usage_prot_Q8NTD4, no gene assigned.
- Guanosine 3'-diphosphate 5'-triphosphate + H2O + 3.06313 prot_Q8NTD4 => H+ + Phosphate + Guanosine 3',5'-bis(diphosphate) in the cytosol. guanosine-5'-triphosphate,3'-diphosphate diphosphatase (EC 3.6.1.40), encoded by Cgl0373.
- prot_pool => prot_Q8NTC5 in the cytosol. usage_prot_Q8NTC5, no gene assigned.
- prot_pool => prot_Q8NTC4 in the cytosol. usage_prot_Q8NTC4, no gene assigned.
- prot_pool => prot_Q8NTC1 in the cytosol. usage_prot_Q8NTC1, no gene assigned.
- prot_pool => prot_Q8NTB8 in the cytosol. usage_prot_Q8NTB8, no gene assigned.
- ATP [cytosol] + Fe3+ [extracellular space] + H2O [cytosol] + 1.01452 prot_Q8NTB8 [cytosol] + 1.00384 prot_Q8NTB7 [cytosol] + 0.774328 prot_Q8NTB6 [cytosol] => ADP [cytosol] + Fe3+ [cytosol] + H+ [cytosol] + Phosphate [cytosol]. iron (III) transport via ABC system, encoded by Cgl0389 and Cgl0390 and Cgl0391.
- prot_pool => prot_Q8NTB7 in the cytosol. usage_prot_Q8NTB7, no gene assigned.
- prot_pool => prot_Q8NTB6 in the cytosol. usage_prot_Q8NTB6, no gene assigned.
- prot_pool => prot_Q8NTB0 in the cytosol. usage_prot_Q8NTB0, no gene assigned.
- prot_pool => prot_Q8NTA7 in the cytosol. usage_prot_Q8NTA7, no gene assigned.
- ATP [cytosol] + CoA [cytosol] + Decanoate (n-C10:0) [extracellular space] + H+ [extracellular space] + 600.46 prot_Q8NTA7 [cytosol] + 642.337 prot_Q8NNA8 [cytosol] => AMP [cytosol] + Decanoyl-CoA (n-C10:0CoA) [cytosol] + H+ [cytosol] + Diphosphate [cytosol]. fatty-acid-CoA ligase (decanoate transport via vectoral Co-A coupling) (EC 6.2.1.3), encoded by Cgl0400 and Cgl2296.
- ATP [cytosol] + CoA [cytosol] + Dodecanoate (n-C12:0) [extracellular space] + H+ [extracellular space] + 600.46 prot_Q8NTA7 [cytosol] + 642.337 prot_Q8NNA8 [cytosol] => AMP [cytosol] + Dodecanoyl-CoA (n-C12:0CoA) [cytosol] + H+ [cytosol] + Diphosphate [cytosol]. fatty-acid-CoA ligase (dodecanoate transport via vectoral Co-A coupling) (EC 6.2.1.3), encoded by Cgl0400 and Cgl2296.
- ATP [cytosol] + CoA [cytosol] + H+ [extracellular space] + tetradecanoate (n-C14:0) [extracellular space] + 600.46 prot_Q8NTA7 [cytosol] + 642.337 prot_Q8NNA8 [cytosol] => AMP [cytosol] + H+ [cytosol] + Diphosphate [cytosol] + Tetradecanoyl-CoA (n-C14:0CoA) [cytosol]. fatty-acid-CoA ligase (tetradecanoate transport via vectoral Co-A coupling) (EC 6.2.1.3), encoded by Cgl0400 and Cgl2296.
- ATP [cytosol] + CoA [cytosol] + H+ [extracellular space] + tetradecenoate (n-C14:1) [extracellular space] + 600.46 prot_Q8NTA7 [cytosol] + 642.337 prot_Q8NNA8 [cytosol] => AMP [cytosol] + H+ [cytosol] + Diphosphate [cytosol] + Tetradecenoyl-CoA (n-C14:1CoA) [cytosol]. fatty-acid-CoA ligase (tetradecenoate transport via vectoral Co-A coupling) (EC 6.2.1.3), encoded by Cgl0400 and Cgl2296.
- ATP [cytosol] + CoA [cytosol] + H+ [extracellular space] + Hexadecanoate (n-C16:0) [extracellular space] + 600.46 prot_Q8NTA7 [cytosol] + 642.337 prot_Q8NNA8 [cytosol] => AMP [cytosol] + H+ [cytosol] + Palmitoyl-CoA (n-C16:0CoA) [cytosol] + Diphosphate [cytosol]. fatty-acid-CoA ligase (hexadecanoate transport via vectoral Co-A coupling) (EC 6.2.1.3), encoded by Cgl0400 and Cgl2296.
- ATP [cytosol] + CoA [cytosol] + H+ [extracellular space] + Hexadecenoate (n-C16:1) [extracellular space] + 600.46 prot_Q8NTA7 [cytosol] + 642.337 prot_Q8NNA8 [cytosol] => AMP [cytosol] + H+ [cytosol] + Hexadecenoyl-CoA (n-C16:1CoA) [cytosol] + Diphosphate [cytosol]. fatty-acid-CoA ligase (hexadecenoate transport via vectoral Co-A coupling) (EC 6.2.1.3), encoded by Cgl0400 and Cgl2296.
- ATP [cytosol] + CoA [cytosol] + H+ [extracellular space] + octadecanoate (n-C18:0) [extracellular space] + 600.46 prot_Q8NTA7 [cytosol] + 642.337 prot_Q8NNA8 [cytosol] => AMP [cytosol] + H+ [cytosol] + Diphosphate [cytosol] + Stearoyl-CoA (n-C18:0CoA) [cytosol]. fatty-acid-CoA ligase (octadecanoate transport via vectoral Co-A coupling) (EC 6.2.1.3), encoded by Cgl0400 and Cgl2296.
- ATP [cytosol] + CoA [cytosol] + H+ [extracellular space] + octadecenoate (n-C18:1) [extracellular space] + 600.46 prot_Q8NTA7 [cytosol] + 642.337 prot_Q8NNA8 [cytosol] => AMP [cytosol] + H+ [cytosol] + Octadecenoyl-CoA (n-C18:1CoA) [cytosol] + Diphosphate [cytosol]. fatty-acid-CoA ligase (octadecenoate transport via vectoral Co-A coupling) (EC 6.2.1.3), encoded by Cgl0400 and Cgl2296.
- ATP [cytosol] + CoA [cytosol] + H+ [extracellular space] + Hexanoate (n-C6:0) [extracellular space] + 600.46 prot_Q8NTA7 [cytosol] + 642.337 prot_Q8NNA8 [cytosol] => AMP [cytosol] + H+ [cytosol] + Hexanoyl-CoA (n-C6:0CoA) [cytosol] + Diphosphate [cytosol]. fatty-acid-CoA ligase (hexanoate transport via vectoral Co-A coupling) (EC 6.2.1.3), encoded by Cgl0400 and Cgl2296.
- ATP [cytosol] + CoA [cytosol] + H+ [extracellular space] + octanoate (n-C8:0) [extracellular space] + 600.46 prot_Q8NTA7 [cytosol] + 642.337 prot_Q8NNA8 [cytosol] => AMP [cytosol] + H+ [cytosol] + Octanoyl-CoA (n-C8:0CoA) [cytosol] + Diphosphate [cytosol]. fatty-acid-CoA ligase (octanoate transport via vectoral Co-A coupling) (EC 6.2.1.3), encoded by Cgl0400 and Cgl2296.
- prot_pool => prot_Q8NTA5 in the cytosol. usage_prot_Q8NTA5, no gene assigned.
- 3-Phospho-D-glycerate + 0.0174386 prot_Q8NTA5 => D-Glycerate 2-phosphate in the cytosol. phosphoglycerate mutase (EC 5.4.2.12), encoded by Cgl0402.
- D-Glycerate 2-phosphate + 0.0147881 prot_Q8NRJ0 => 3-Phospho-D-glycerate in the cytosol. phosphoglycerate mutase (reversible) (EC 5.4.2.12), encoded by Cgl1058.
- 3-Phospho-D-glycerate + 0.0147881 prot_Q8NRJ0 => D-Glycerate 2-phosphate in the cytosol. phosphoglycerate mutase (EC 5.4.2.12), encoded by Cgl1058.
- D-Glycerate 2-phosphate + 0.0261066 prot_Q79VE1 => 3-Phospho-D-glycerate in the cytosol. phosphoglycerate mutase (reversible) (EC 5.4.2.12), encoded by Cgl2236.
- 3-Phospho-D-glycerate + 0.0261066 prot_Q79VE1 => D-Glycerate 2-phosphate in the cytosol. phosphoglycerate mutase (EC 5.4.2.12), encoded by Cgl2236.
- D-Glycerate 2-phosphate + 0.0168088 prot_Q8NN59 => 3-Phospho-D-glycerate in the cytosol. phosphoglycerate mutase (reversible) (EC 5.4.2.12), encoded by Cgl2350.
- 3-Phospho-D-glycerate + 0.0168088 prot_Q8NN59 => D-Glycerate 2-phosphate in the cytosol. phosphoglycerate mutase (EC 5.4.2.12), encoded by Cgl2350.
- D-Glycerate 2-phosphate => 3-Phospho-D-glycerate in the cytosol. phosphoglycerate mutase (reversible) (EC 5.4.2.12), encoded by cg3506.
- 3-Phospho-D-glycerate => D-Glycerate 2-phosphate in the cytosol. phosphoglycerate mutase (EC 5.4.2.12), encoded by cg3506.
- D-Glycerate 2-phosphate + 0.0174386 prot_Q8NTA5 => 3-Phospho-D-glycerate in the cytosol. phosphoglycerate mutase (reversible) (EC 5.4.2.12), encoded by Cgl0402.
- prot_pool => prot_Q8NTA0 in the cytosol. usage_prot_Q8NTA0, no gene assigned.
- prot_pool => prot_P0C1E4 in the cytosol. usage_prot_P0C1E4, no gene assigned.
- prot_pool => prot_Q8NT93 in the cytosol. usage_prot_Q8NT93, no gene assigned.
- H2O + NADP+ + 0.0133755 prot_Q8NT93 => NAD+ + Phosphate in the cytosol. NADP phosphatase, encoded by Cgl0415.
- prot_pool => prot_Q8NT90 in the cytosol. usage_prot_Q8NT90, no gene assigned.
- prot_pool => prot_Q8NT86 in the cytosol. usage_prot_Q8NT86, no gene assigned.
- prot_pool => prot_O52377 in the cytosol. usage_prot_O52377, no gene assigned.
- prot_pool => prot_Q8NT84 in the cytosol. usage_prot_Q8NT84, no gene assigned.
- prot_pool => prot_Q8NT83 in the cytosol. usage_prot_Q8NT83, no gene assigned.
- prot_pool => prot_Q8NT82 in the cytosol. usage_prot_Q8NT82, no gene assigned.
- prot_pool => prot_Q8NT81 in the cytosol. usage_prot_Q8NT81, no gene assigned.
- 2 S-Adenosyl-L-methionine + Uroporphyrinogen + 0.463984 prot_Q8NT81 => 2 S-Adenosyl-L-homocysteine + dihydrosirohydrochlorin（precorrin 2） + H+ in the cytosol. uroporphyrinogen methyltransferase (EC 2.1.1.107), encoded by Cgl0429.
- prot_pool => prot_Q8NT79 in the cytosol. usage_prot_Q8NT79, no gene assigned.
- prot_pool => prot_Q8NT75 in the cytosol. usage_prot_Q8NT75, no gene assigned.
- prot_pool => prot_Q8NT74 in the cytosol. usage_prot_Q8NT74, no gene assigned.
- prot_pool => prot_Q8NT73 in the cytosol. usage_prot_Q8NT73, no gene assigned.
- prot_pool => prot_Q8NT60 in the cytosol. usage_prot_Q8NT60, no gene assigned.
- prot_pool => prot_Q8NT50 in the cytosol. usage_prot_Q8NT50, no gene assigned.
- prot_pool => prot_Q8NT47 in the cytosol. usage_prot_Q8NT47, no gene assigned.
- prot_pool => prot_Q8NT43 in the cytosol. usage_prot_Q8NT43, no gene assigned.
- prot_pool => prot_Q8NT40 in the cytosol. usage_prot_Q8NT40, no gene assigned.
- prot_pool => prot_Q8NT39 in the cytosol. usage_prot_Q8NT39, no gene assigned.
- prot_pool => prot_Q8NT37 in the cytosol. usage_prot_Q8NT37, no gene assigned.
- prot_pool => prot_Q8NT35 in the cytosol. usage_prot_Q8NT35, no gene assigned.
- prot_pool => prot_Q8NT34 in the cytosol. usage_prot_Q8NT34, no gene assigned.
- H2O + NADP+ + Succinic semialdehyde + 0.586259 prot_Q8NT34 => 2 H+ + NADPH + Succinate in the cytosol. succinate-semialdehyde dehydrogenase (NADP) (EC 1.2.1.16), encoded by Cgl0480.
- prot_pool => prot_Q8NSY8 in the cytosol. usage_prot_Q8NSY8, no gene assigned.
- prot_pool => prot_Q8NSY6 in the cytosol. usage_prot_Q8NSY6, no gene assigned.
- prot_pool => prot_Q8NSX9 in the cytosol. usage_prot_Q8NSX9, no gene assigned.
- prot_pool => prot_Q8NSW9 in the cytosol. usage_prot_Q8NSW9, no gene assigned.
- prot_pool => prot_Q8NSW4 in the cytosol. usage_prot_Q8NSW4, no gene assigned.
- prot_pool => prot_Q8NSW2 in the cytosol. usage_prot_Q8NSW2, no gene assigned.
- prot_pool => prot_P49973 in the cytosol. usage_prot_P49973, no gene assigned.
- prot_pool => prot_Q8NSU8 in the cytosol. usage_prot_Q8NSU8, no gene assigned.
- prot_pool => prot_Q8NST4 in the cytosol. usage_prot_Q8NST4, no gene assigned.
- prot_pool => prot_Q8RSU9 in the cytosol. usage_prot_Q8RSU9, no gene assigned.
- prot_pool => prot_Q8NSR5 in the cytosol. usage_prot_Q8NSR5, no gene assigned.
- H2O + IMP + NAD+ + 11.1868 prot_Q8NSR5 => H+ + NADH + Xanthosine 5'-phosphate in the cytosol. IMP dehydrogenase (EC 1.1.1.205), encoded by Cgl0603.
- prot_pool => prot_Q8NSR4 in the cytosol. usage_prot_Q8NSR4, no gene assigned.
- H2O + IMP + NAD+ + 2.08443 prot_Q8NSR4 => H+ + NADH + Xanthosine 5'-phosphate in the cytosol. IMP dehydrogenase (EC 1.1.1.205), encoded by Cgl0604.
- prot_pool => prot_Q8NSR1 in the cytosol. usage_prot_Q8NSR1, no gene assigned.
- prot_pool => prot_Q8NSP2 in the cytosol. usage_prot_Q8NSP2, no gene assigned.
- Dimethylallyl diphosphate + Isopentenyl diphosphate + 10.8646 prot_Q8NSP2 => Geranyl diphosphate + Diphosphate in the cytosol. dimethylallyltranstransferase (EC 2.5.1.1), encoded by Cgl0626.
- Geranyl diphosphate + Isopentenyl diphosphate + 0.274738 prot_Q8NSP2 => Farnesyl diphosphate + Diphosphate in the cytosol. geranyltranstransferase (EC 2.5.1.10), encoded by Cgl0626.
- Geranyl diphosphate + Isopentenyl diphosphate + 0.303934 prot_Q8NMP0 => Farnesyl diphosphate + Diphosphate in the cytosol. geranyltranstransferase (EC 2.5.1.10), encoded by Cgl2528.
- prot_pool => prot_Q8NSN3 in the cytosol. usage_prot_Q8NSN3, no gene assigned.
- prot_pool => prot_Q8NSN2 in the cytosol. usage_prot_Q8NSN2, no gene assigned.
- prot_pool => prot_Q8NSN1 in the cytosol. usage_prot_Q8NSN1, no gene assigned.
- prot_pool => prot_Q8NSM4 in the cytosol. usage_prot_Q8NSM4, no gene assigned.
- prot_pool => prot_Q8NSM0 in the cytosol. usage_prot_Q8NSM0, no gene assigned.
- prot_pool => prot_O68640 in the cytosol. usage_prot_O68640, no gene assigned.
- prot_pool => prot_Q79VI4 in the cytosol. usage_prot_Q79VI4, no gene assigned.
- prot_pool => prot_Q8NSL3 in the cytosol. usage_prot_Q8NSL3, no gene assigned.
- 2-Methylcitrate + 10.8212 prot_Q8NSL3 => cis-2-Methylaconitate + H2O in the cytosol. 2-methylcitrate dehydratase (EC 4.2.1.79), encoded by Cgl0657.
- cis-2-Methylaconitate + H2O + 10.8212 prot_Q8NSL3 => 2-Methylcitrate in the cytosol. 2-methylcitrate dehydratase (reversible) (EC 4.2.1.79), encoded by Cgl0657.
- 2-Methylcitrate + 10.7464 prot_Q8NSH9 => cis-2-Methylaconitate + H2O in the cytosol. 2-methylcitrate dehydratase (EC 4.2.1.79), encoded by Cgl0694.
- cis-2-Methylaconitate + H2O + 10.7464 prot_Q8NSH9 => 2-Methylcitrate in the cytosol. 2-methylcitrate dehydratase (reversible) (EC 4.2.1.79), encoded by Cgl0694.
- 2-Methylcitrate + 9.62514 prot_Q8NMN3 => cis-2-Methylaconitate + H2O in the cytosol. 2-methylcitrate dehydratase (EC 4.2.1.79), encoded by Cgl2538.
- cis-2-Methylaconitate + H2O + 9.62514 prot_Q8NMN3 => 2-Methylcitrate in the cytosol. 2-methylcitrate dehydratase (reversible) (EC 4.2.1.79), encoded by Cgl2538.
- prot_pool => prot_Q8NSL2 in the cytosol. usage_prot_Q8NSL2, no gene assigned.
- prot_pool => prot_Q8NSL1 in the cytosol. usage_prot_Q8NSL1, no gene assigned.
- prot_pool => prot_P50216 in the cytosol. usage_prot_P50216, no gene assigned.
- prot_pool => prot_Q8NSJ4 in the cytosol. usage_prot_Q8NSJ4, no gene assigned.
- prot_pool => prot_Q8NSJ1 in the cytosol. usage_prot_Q8NSJ1, no gene assigned.
- prot_pool => prot_P58998 in the cytosol. usage_prot_P58998, no gene assigned.
- 5-Phospho-alpha-D-ribose 1-diphosphate + Uracil + 1.02564 prot_P58998 => Diphosphate + UMP in the cytosol. uracil phosphoribosyltransferase (EC 2.4.2.9), encoded by Cgl0684.
- prot_pool => prot_Q8NSI5 in the cytosol. usage_prot_Q8NSI5, no gene assigned.
- prot_pool => prot_Q8NSI6 in the cytosol. usage_prot_Q8NSI6, no gene assigned.
- D-Mannose 1-phosphate + 3.95076 prot_Q8NSI6 => D-Mannose 6-phosphate in the cytosol. phosphomannomutase (EC 5.4.2.8), encoded by Cgl0687.
- D-Mannose 6-phosphate + 0.128861 prot_Q8NSI6 => D-Mannose 1-phosphate in the cytosol. phosphomannomutase (reversible) (EC 5.4.2.8), encoded by Cgl0687.
- GTP + D-Mannose 1-phosphate + 0.0525126 prot_Q8NSD4 => GDP-D-mannose + Diphosphate in the cytosol. mannose-1-phosphate guanylyltransferase (EC 2.7.7.13), encoded by Cgl0742.
- GDP-D-mannose + Diphosphate + 0.0525126 prot_Q8NSD4 => GTP + D-Mannose 1-phosphate in the cytosol. mannose-1-phosphate guanylyltransferase (reversible) (EC 2.7.7.13), encoded by Cgl0742.
- D-Mannose 1-phosphate + 3.08176 prot_Q8NSD0 => D-Mannose 6-phosphate in the cytosol. phosphomannomutase (EC 5.4.2.8), encoded by Cgl0746.
- D-Mannose 6-phosphate + 0.100517 prot_Q8NSD0 => D-Mannose 1-phosphate in the cytosol. phosphomannomutase (reversible) (EC 5.4.2.8), encoded by Cgl0746.
- prot_pool => prot_H7C7K2 in the cytosol. usage_prot_H7C7K2, no gene assigned.
- prot_pool => prot_Q8NSH9 in the cytosol. usage_prot_Q8NSH9, no gene assigned.
- prot_pool => prot_Q8NSH8 in the cytosol. usage_prot_Q8NSH8, no gene assigned.
- prot_pool => prot_Q8NSH7 in the cytosol. usage_prot_Q8NSH7, no gene assigned.
- prot_pool => prot_P71121 in the cytosol. usage_prot_P71121, no gene assigned.
- Hydrogen cyanide + Thiosulfate + 0.0232597 prot_P71121 => H+ + Sulfite + Thiocyanate in the cytosol. Cyanide sulfurtransferase (EC 2.8.1.1), encoded by Cgl0701.
- Hydrogen cyanide + Mercaptopyruvate + 0.00175214 prot_P71121 => H+ + Pyruvate + Thiocyanate in the cytosol. 3-mercaptopyruvate sulfurtransferase (EC 2.8.1.2), encoded by Cgl0701.
- prot_pool => prot_Q8NSG8 in the cytosol. usage_prot_Q8NSG8, no gene assigned.
- prot_pool => prot_Q8NSG4 in the cytosol. usage_prot_Q8NSG4, no gene assigned.
- prot_pool => prot_Q8NSG3 in the cytosol. usage_prot_Q8NSG3, no gene assigned.
- prot_pool => prot_Q8NSG1 in the cytosol. usage_prot_Q8NSG1, no gene assigned.
- prot_pool => prot_Q8NSF7 in the cytosol. usage_prot_Q8NSF7, no gene assigned.
- prot_pool => prot_Q8NSD4 in the cytosol. usage_prot_Q8NSD4, no gene assigned.
- prot_pool => prot_Q8NSD2 in the cytosol. usage_prot_Q8NSD2, no gene assigned.
- prot_pool => prot_Q8NSD0 in the cytosol. usage_prot_Q8NSD0, no gene assigned.
- prot_pool => prot_Q8NSC8 in the cytosol. usage_prot_Q8NSC8, no gene assigned.
- prot_pool => prot_Q8NSC3 in the cytosol. usage_prot_Q8NSC3, no gene assigned.
- prot_pool => prot_Q8NSB5 in the cytosol. usage_prot_Q8NSB5, no gene assigned.
- Adenosine + H2O + 443.218 prot_Q8NSB5 => Adenine + D-Ribose in the cytosol. adenosine hydrolase (EC 3.2.2.8), encoded by Cgl0761.
- prot_pool => prot_Q9Z470 in the cytosol. usage_prot_Q9Z470, no gene assigned.
- prot_pool => prot_Q8NSA2 in the cytosol. usage_prot_Q8NSA2, no gene assigned.
- prot_pool => prot_Q8NSA1 in the cytosol. usage_prot_Q8NSA1, no gene assigned.
- H2O + NAD+ + 0.004868 prot_Q8NSA1 => AMP + 2 H+ + NMN in the cytosol. NAD diphosphatase (EC 3.6.1.22), encoded by Cgl0778.
- prot_pool => prot_P82134 in the cytosol. usage_prot_P82134, no gene assigned.
- prot_pool => prot_Q8NS90 in the cytosol. usage_prot_Q8NS90, no gene assigned.
- prot_pool => prot_Q8NS80 in the cytosol. usage_prot_Q8NS80, no gene assigned.
- prot_pool => prot_Q8NS65 in the cytosol. usage_prot_Q8NS65, no gene assigned.
- prot_pool => prot_Q8NS55 in the cytosol. usage_prot_Q8NS55, no gene assigned.
- prot_pool => prot_Q8NS51 in the cytosol. usage_prot_Q8NS51, no gene assigned.
- prot_pool => prot_P42457 in the cytosol. usage_prot_P42457, no gene assigned.
- prot_pool => prot_H7C6C3 in the cytosol. usage_prot_H7C6C3, no gene assigned.
- prot_pool => prot_Q8NS49 in the cytosol. usage_prot_Q8NS49, no gene assigned.
- prot_pool => prot_Q8NS43 in the cytosol. usage_prot_Q8NS43, no gene assigned.
- prot_pool => prot_Q8NS39 in the cytosol. usage_prot_Q8NS39, no gene assigned.
- prot_pool => prot_Q8NS38 in the cytosol. usage_prot_Q8NS38, no gene assigned.
- prot_pool => prot_Q8NS37 in the cytosol. usage_prot_Q8NS37, no gene assigned.
- prot_pool => prot_Q8NS31 in the cytosol. usage_prot_Q8NS31, no gene assigned.
- prot_pool => prot_Q8NS29 in the cytosol. usage_prot_Q8NS29, no gene assigned.
- prot_pool => prot_Q8NS22 in the cytosol. usage_prot_Q8NS22, no gene assigned.
- prot_pool => prot_Q8NS21 in the cytosol. usage_prot_Q8NS21, no gene assigned.
- prot_pool => prot_Q8NS20 in the cytosol. usage_prot_Q8NS20, no gene assigned.
- prot_pool => prot_Q8NS05 in the cytosol. usage_prot_Q8NS05, no gene assigned.
- 5-Formyltetrahydrofolate + ATP + 1.07851 prot_Q8NS05 => ADP + 5,10-Methylenetetrahydrofolate + Phosphate in the cytosol. 5-formyltetrahydrofolate cyclo-ligase (EC 6.3.3.2), encoded by Cgl0881.
- dUMP + H+ + 5,10-Methylenetetrahydrofolate + NADPH + 4331.02 prot_P40111 => dTMP + NADP+ + 5,6,7,8-Tetrahydrofolate in the cytosol. thymidylate synthase2 (EC 2.1.1.148), encoded by Cgl1972.
- 4.4671 ATP + 0.75257 dAMP + 0.87632 dCMP + 0.87632 dGMP + 0.75257 dTMP + 1.2103 H2O => 4.4671 AMP + DNA + 4.4671 H+ + 4.4671 Diphosphate in the cytosol. DNA, no gene assigned.
- prot_pool => prot_Q8NS04 in the cytosol. usage_prot_Q8NS04, no gene assigned.
- prot_pool => prot_Q8NS03 in the cytosol. usage_prot_Q8NS03, no gene assigned.
- 2 H+ + Molybdate + Adenylated molybdopterin + 4.909 prot_Q8NS03 => AMP + Cu2+ + H2O + Molybdenum cofactor in the cytosol. molybdenum cofactor synthase, encoded by Cgl0883.
- 2 H+ + Adenylated molybdopterin + tungstate + 4.909 prot_Q8NS03 => AMP + Cu2+ + H2O + Tungsten binding cofactor in the cytosol. tungsten pterin cofactor synthase, encoded by Cgl0883.
- prot_pool => prot_P54582 in the cytosol. usage_prot_P54582, no gene assigned.
- prot_pool => prot_Q8NRZ4 in the cytosol. usage_prot_Q8NRZ4, no gene assigned.
- 10-Formyltetrahydrofolate + L-Methionyl-tRNA (Met) + 0.452604 prot_Q8NRZ4 => N-Formylmethionyl-tRNA + H+ + 5,6,7,8-Tetrahydrofolate in the cytosol. Methionyl-tRNA formyltransferase (EC 2.1.2.9), encoded by Cgl0893.
- ATP + L-Methionine + tRNA(Met) + 0.751322 prot_Q8NRZ4 => AMP + L-Methionyl-tRNA (Met) + Diphosphate in the cytosol. Methionyl-tRNA synthetase (EC 6.1.1.10), encoded by Cgl0893 and cgtRNA_3545.
- 10-Formyltetrahydrofolate + L-Methionyl-tRNA (Met) + 0.224833 prot_Q8NQ47 => N-Formylmethionyl-tRNA + H+ + 5,6,7,8-Tetrahydrofolate in the cytosol. Methionyl-tRNA formyltransferase (EC 2.1.2.9), encoded by Cgl1600.
- prot_pool => prot_Q8NRY8 in the cytosol. usage_prot_Q8NRY8, no gene assigned.
- prot_pool => prot_Q8NRY0 in the cytosol. usage_prot_Q8NRY0, no gene assigned.
- prot_pool => prot_Q8NRX8 in the cytosol. usage_prot_Q8NRX8, no gene assigned.
- prot_pool => prot_Q8NRX3 in the cytosol. usage_prot_Q8NRX3, no gene assigned.
- Adenosine + H2O + 520.004 prot_Q8NRX3 => Adenine + D-Ribose in the cytosol. adenosine hydrolase (EC 3.2.2.8), encoded by Cgl0918.
- prot_pool => prot_Q8NRX2 in the cytosol. usage_prot_Q8NRX2, no gene assigned.
- prot_pool => prot_Q8NRV4 in the cytosol. usage_prot_Q8NRV4, no gene assigned.
- prot_pool => prot_Q8NRV1 in the cytosol. usage_prot_Q8NRV1, no gene assigned.
- prot_pool => prot_Q8NRU9 in the cytosol. usage_prot_Q8NRU9, no gene assigned.
- prot_pool => prot_Q8NRU8 in the cytosol. usage_prot_Q8NRU8, no gene assigned.
- prot_pool => prot_Q8NRT7 in the cytosol. usage_prot_Q8NRT7, no gene assigned.
- prot_pool => prot_P35865 in the cytosol. usage_prot_P35865, no gene assigned.
- prot_pool => prot_Q8NRS1 in the cytosol. usage_prot_Q8NRS1, no gene assigned.
- prot_pool => prot_Q8NRR8 in the cytosol. usage_prot_Q8NRR8, no gene assigned.
- Guanosine 3'-diphosphate 5'-triphosphate + H2O + 8.77854 prot_Q8NRR8 => H+ + Phosphate + Guanosine 3',5'-bis(diphosphate) in the cytosol. guanosine-5'-triphosphate,3'-diphosphate diphosphatase (EC 3.6.1.40), encoded by Cgl0977.
- prot_pool => prot_Q8NRR7 in the cytosol. usage_prot_Q8NRR7, no gene assigned.
- L-Threonine + 2.85893e-05 prot_Q8NRR7 => 2-Oxobutanoate + Ammonium in the cytosol. L-threonine deaminase (EC 4.3.1.19), encoded by Cgl0978.
- prot_pool => prot_P35170 in the cytosol. usage_prot_P35170, no gene assigned.
- prot_pool => prot_Q8NRQ2 in the cytosol. usage_prot_Q8NRQ2, no gene assigned.
- prot_pool => prot_Q93PM7 in the cytosol. usage_prot_Q93PM7, no gene assigned.